Purine and Pyrimidine Biosynthesis in an organism or community that the file does not name
Subsystem of JB_bin_3_pep (JianfengLiu1/Biohydrogen_GEMs_iMeta), a genome-scale metabolic model of an organism or community that the file does not name. It holds 23 reactions and 20 genes.
The model file names no subsystems; reactions are grouped by the subsystem or pathway that their identifiers have in BiGG, VMH, KEGG or MetaCyc, so a group may be only a fragment of its pathway.

1. Adenylosuccinate synthase, EC 6.3.4.4
   L-Aspartate + GTP + IMP → N6-(1,2-Dicarboxyethyl)-AMP + GDP + 2 H+ + Phosphate  (cytosol)
   Genes: JB_bin_3_GM001431

2. Adenylsuccinate lyase, EC 4.3.2.2
   N6-(1,2-Dicarboxyethyl)-AMP ⇌ AMP + Fumarate  (cytosol)
   Genes: JB_bin_3_GM000892

3. Adenylosuccinate lyase, EC 4.3.2.2
   (S)-2-[5-Amino-1-(5-phospho-D-ribosyl)imidazole-4-carboxamido]succinate ⇌ 5-Amino-1-(5-Phospho-D-ribosyl)imidazole-4-carboxamide + Fumarate  (cytosol)
   Genes: JB_bin_3_GM000892

4. Phosphoribosylaminoimidazolecarboxamide formyltransferase, EC 2.1.2.3
   10-Formyltetrahydrofolate + 5-Amino-1-(5-Phospho-D-ribosyl)imidazole-4-carboxamide ⇌ 5-Formamido-1-(5-phospho-D-ribosyl)imidazole-4-carboxamide + 5,6,7,8-Tetrahydrofolate  (cytosol)
   Genes: JB_bin_3_GM001170

5. IMP cyclohydrolase, EC 2.1.2.3, 3.5.4.10
   H2O + IMP ⇌ 5-Formamido-1-(5-phospho-D-ribosyl)imidazole-4-carboxamide  (cytosol)

6. Phosphoribosylglycinamide formyltransferase, EC 2.1.2.2
   10-Formyltetrahydrofolate + N1-(5-Phospho-D-ribosyl)glycinamide ⇌ N2-Formyl-N1-(5-phospho-D-ribosyl)glycinamide + H+ + 5,6,7,8-Tetrahydrofolate  (cytosol)
   Genes: JB_bin_3_GM001169 or JB_bin_3_GM001172

7. Phosphoribosylformylglycinamidine synthase, EC 6.3.5.3
   ATP + N2-Formyl-N1-(5-phospho-D-ribosyl)glycinamide + L-Glutamine + H2O → ADP + 2-(Formamido)-N1-(5-phospho-D-ribosyl)acetamidine + L-Glutamate + 2 H+ + Phosphate  (cytosol)
   Genes: JB_bin_3_GM001168

8. Phosphoribosylaminoimidazole synthase, EC 6.3.3.1
   ATP + 2-(Formamido)-N1-(5-phospho-D-ribosyl)acetamidine → ADP + 5-amino-1-(5-phospho-D-ribosyl)imidazole + H+ + Phosphate  (cytosol)
   Genes: JB_bin_3_GM001169 or JB_bin_3_GM001173

9. Aspartate carbamoyltransferase, EC 2.1.3.2
   L-Aspartate + Carbamoyl phosphate → N-Carbamoyl-L-aspartate + H+ + Phosphate  (cytosol)
   Genes: JB_bin_3_GM000591 or JB_bin_3_GM001139

10. Dihydroorotase, EC 3.5.2.3
   (S)-Dihydroorotate + H2O ⇌ N-Carbamoyl-L-aspartate + H+  (cytosol)
   Genes: JB_bin_3_GM001383

11. Dihydoorotic acid dehydrogenase (quinone8)
   (S)-Dihydroorotate + Ubiquinone-8 → Orotate + Ubiquinol-8  (cytosol)
   Genes: JB_bin_3_GM001378

12. Orotate phosphoribosyltransferase, EC 2.4.2.10
   Orotidine 5'-phosphate + Diphosphate ⇌ Orotate + 5-Phospho-alpha-D-ribose 1-diphosphate  (cytosol)
   Genes: JB_bin_3_GM000661

13. Glutamine phosphoribosyldiphosphate amidotransferase, EC 2.4.2.14
   L-Glutamine + H2O + 5-Phospho-alpha-D-ribose 1-diphosphate → L-Glutamate + Diphosphate + 5-Phospho-beta-D-ribosylamine  (cytosol)
   Genes: JB_bin_3_GM001174

14. Phosphoribosylglycinamide synthase, EC 6.3.4.13
   ATP + Glycine + 5-Phospho-beta-D-ribosylamine ⇌ ADP + N1-(5-Phospho-D-ribosyl)glycinamide + H+ + Phosphate  (cytosol)
   Genes: JB_bin_3_GM001169

15. GAR transformylase-T, EC 2.1.2.-
   ATP + Formate + N1-(5-Phospho-D-ribosyl)glycinamide → ADP + N2-Formyl-N1-(5-phospho-D-ribosyl)glycinamide + H+ + Phosphate  (cytosol)
   Genes: JB_bin_3_GM001172

16. Dihydroorotic acid (menaquinone-8)
   (S)-Dihydroorotate + Menaquinone 8 → Menaquinol 8 + Orotate  (cytosol)
   Genes: JB_bin_3_GM001378 and JB_bin_3_GM001379

17. Dihydoorotic acid dehydrogenase  irreversible, EC 1.3.99.11
   (S)-Dihydroorotate + O2 → Hydrogen peroxide + Orotate  (cytosol)
   Genes: JB_bin_3_GM001378 or (JB_bin_3_GM001378 and JB_bin_3_GM001379)

18. IMP dehydrogenase, EC 1.1.1.205
   H2O + IMP + NAD+ → H+ + NADH + Xanthosine 5'-phosphate  (cytosol)
   Genes: JB_bin_3_GM000887

19. GMP synthase, EC 6.3.5.2
   ATP + Ammonium + Xanthosine 5'-phosphate → AMP + GMP + 2 H+ + Diphosphate  (cytosol)
   Genes: JB_bin_3_GM001430

20. Guanylate kinase  GMPdATP, EC 2.7.4.8
   DATP + GMP ⇌ DADP + GDP  (cytosol)
   Genes: JB_bin_3_GM001811

21. GMP synthase, EC 6.3.5.2
   ATP + L-Glutamine + H2O + Xanthosine 5'-phosphate → AMP + L-Glutamate + GMP + 2 H+ + Diphosphate  (cytosol)
   Genes: JB_bin_3_GM001428 or JB_bin_3_GM001430

22. Orotidine-5'-phosphate decarboxylase, EC 4.1.1.23
   H+ + Orotidine 5'-phosphate → CO2 + UMP  (cytosol)
   Genes: JB_bin_3_GM001382

23. Phosphoribosylaminoimidazolesuccinocarboxamide synthase, EC 6.3.2.6
   5-amino-1-(5-phospho-D-ribosyl)imidazole-4-carboxylate + L-Aspartate + ATP → (S)-2-[5-Amino-1-(5-phospho-D-ribosyl)imidazole-4-carboxamido]succinate + ADP + H+ + Phosphate  (cytosol)
   Genes: JB_bin_3_GM001175